# Metabolic pathways - Purpureocillium lilacinum (part 7 of 10)
KEGG pathway plj01100
Organism: Purpureocillium lilacinum (Eukaryotes > Fungi > Ascomycetes > Sordariomycetes)
Projected from a reference pathway through KEGG orthologs, so not all of it need apply to this organism.

Further reactions
trans,trans-Farnesyl diphosphate <=> Squalene. 2 trans,trans-Farnesyl diphosphate + NADPH + H+ <=> Squalene + 2 Diphosphate + NADP+ (R06223, EC 2.5.1.21). Catalysed by farnesyl-diphosphate farnesyltransferase: PLICBS_004197.
Lanosterol <=> 4,4-Dimethyl-5alpha-cholesta-8,14,24-trien-3beta-ol. Lanosterol + 6 Reduced ferredoxin + 6 H+ + 3 Oxygen <=> 4,4-Dimethyl-5alpha-cholesta-8,14,24-trien-3beta-ol + Formate + 6 Oxidized ferredoxin + 4 H2O (R12323, EC 1.14.15.36). Catalysed by sterol 14alpha-demethylase: PLICBS_006867, PLICBS_007320.
Zymosterol <=> 5alpha-Cholesta-7,24-dien-3beta-ol (R04804, EC 5.3.3.5). Catalysed by cholestenol Delta-isomerase: PLICBS_000666, PLICBS_005469, PLICBS_006737.
Desmosterol <=> Cholesterol. Cholesterol + NADP+ <=> Desmosterol + H+ + NADPH (R01457, EC 1.3.1.72). Catalysed by Delta24-sterol reductase: PLICBS_009782.
7-Dehydrodesmosterol <=> 7-Dehydrocholesterol. 7-Dehydrodesmosterol + NADPH + H+ <=> 7-Dehydrocholesterol + NADP+ (R07507, EC 1.3.1.72). Catalysed by Delta24-sterol reductase: PLICBS_009782.
Succinate semialdehyde <=> 2,4-Dihydroxyhept-2-enedioate. Succinate semialdehyde + Pyruvate <=> 2,4-Dihydroxyhept-2-enedioate (R01647, EC 4.1.2.52). Catalysed by 4-hydroxy-2-oxoheptanedioate aldolase: PLICBS_007077 (28885523), PLICBS_007398 (28885876).
Lathosterol <=> 5alpha-Cholesta-7,24-dien-3beta-ol. Lathosterol + NADP+ <=> 5alpha-Cholesta-7,24-dien-3beta-ol + NADPH + H+ (R05703, EC 1.3.1.72). Catalysed by Delta24-sterol reductase: PLICBS_009782.
2-Methylpropanoyl-CoA <=> 2-Methylprop-2-enoyl-CoA. 2-Methylpropanoyl-CoA + Acceptor <=> 2-Methylprop-2-enoyl-CoA + Reduced acceptor (R02661, EC 1.3.8.5, 1.3.8.7). Catalysed by acyl-CoA dehydrogenase: PLICBS_005886, PLICBS_009628; short-chain 2-methylacyl-CoA dehydrogenase: PLICBS_003834.
2-Methylprop-2-enoyl-CoA <=> (S)-3-Hydroxyisobutyryl-CoA. 2-Methylprop-2-enoyl-CoA + H2O <=> (S)-3-Hydroxyisobutyryl-CoA (R04224, EC 4.2.1.17). Catalysed by enoyl-CoA hydratase: PLICBS_000434, PLICBS_002967.
(S)-3-Hydroxyisobutyryl-CoA <=> (S)-3-Hydroxyisobutyrate. (S)-3-Hydroxyisobutyryl-CoA + H2O <=> CoA + (S)-3-Hydroxyisobutyrate (R05064, EC 3.1.2.4). Catalysed by 3-hydroxyisobutyryl-CoA hydrolase: PLICBS_009490.
(S)-3-Hydroxyisobutyrate <=> (S)-Methylmalonate semialdehyde. (S)-3-Hydroxyisobutyrate + NAD+ <=> (S)-Methylmalonate semialdehyde + NADH + H+ (R05066, EC 1.1.1.31). Catalysed by 3-hydroxyisobutyrate/3-hydroxypropionate dehydrogenase: PLICBS_003849, PLICBS_009939, PLICBS_009938.
(S)-Methylmalonate semialdehyde <=> Propanoyl-CoA. (S)-Methylmalonate semialdehyde + CoA + NAD+ <=> Propanoyl-CoA + CO2 + NADH + H+ (R00935, EC 1.2.1.27). Catalysed by malonate-semialdehyde dehydrogenase (acetylating) / methylmalonate-semialdehyde dehydrogenase: PLICBS_002471.
(S)-Methylmalonate semialdehyde <=> Methylmalonate. (S)-Methylmalonate semialdehyde + NAD+ + H2O <=> Methylmalonate + NADH + H+ (R03869, EC 1.2.1.3). Catalysed by aldehyde dehydrogenase (NAD+): PLICBS_002222, PLICBS_003747, PLICBS_008269, PLICBS_008803, PLICBS_004725, PLICBS_000001, PLICBS_007481.
(S)-Methylmalonate semialdehyde <=> L-3-Aminoisobutanoate. L-3-Aminoisobutanoate + 2-Oxoglutarate <=> (S)-Methylmalonate semialdehyde + L-Glutamate (R04188, EC 2.6.1.22). Catalysed by 4-aminobutyrate aminotransferase / (S)-3-amino-2-methylpropionate transaminase: PLICBS_000586.
2-Methylpropanoyl-CoA <=> [Dihydrolipoyllysine-residue (2-methylpropanoyl)transferase] S-(2-methylpropanoyl)dihydrolipoyllysine. 2-Methylpropanoyl-CoA + Enzyme N6-(dihydrolipoyl)lysine <=> CoA + [Dihydrolipoyllysine-residue (2-methylpropanoyl)transferase] S-(2-methylpropanoyl)dihydrolipoyllysine (R02662, EC 2.3.1.168). Catalysed by 2-oxoisovalerate dehydrogenase E2 component (dihydrolipoyl transacylase): PLICBS_007295.
(9Z,12Z,15Z)-Octadecatrienoic acid <=> Phosphatidylcholine. Phosphatidylcholine + H2O <=> 1-Acyl-sn-glycero-3-phosphocholine + (9Z,12Z,15Z)-Octadecatrienoic acid (R07859, EC 3.1.1.4). Catalysed by TAG lipase / steryl ester hydrolase / phospholipase A2 / LPA acyltransferase: PLICBS_008785; cytosolic phospholipase A2: PLICBS_001158 (28882810).
Phosphatidylcholine <=> Phosphatidate. Phosphatidylcholine + H2O <=> Phosphatidate + Choline (R01310, EC 3.1.4.4). Catalysed by phospholipase D1/2: PLICBS_001147 (28882826), PLICBS_010430 (28891502).
Phenylpyruvate <=> 2-Hydroxyphenylacetate. Phenylpyruvate + Oxygen <=> 2-Hydroxyphenylacetate + CO2 (R01372, EC 1.13.11.27). Catalysed by 4-hydroxyphenylpyruvate dioxygenase: PLICBS_008538.
L-Phenylalanine <=> Phenylpyruvate. L-Phenylalanine + H2O + Oxygen <=> Phenylpyruvate + Ammonia + Hydrogen peroxide (R00689, EC 1.4.3.2). Catalysed by L-amino-acid oxidase: PLICBS_005307, PLICBS_003497.
2-Phenylacetamide <=> Phenylacetic acid. 2-Phenylacetamide + H2O <=> Phenylacetic acid + Ammonia (R02540, EC 3.5.1.4). Catalysed by amidase: PLICBS_005350 (28884075), PLICBS_006338 (28885168), PLICBS_007880 (28886409), PLICBS_002121 (28886800), PLICBS_002194 (28886875), PLICBS_008052 (28889512), PLICBS_008861 (28889712), PLICBS_005159 (28890480), PLICBS_004065 (28891775), PLICBS_003962 (28891875), PLICBS_000014 (28892467), PLICBS_006667 (28892697), PLICBS_009044 (28892881), PLICBS_000005 (90642448), PLICBS_008878 (90643376).
2,5-Dihydroxybenzoate <=> Maleylpyruvate. 2,5-Dihydroxybenzoate + Oxygen <=> Maleylpyruvate (R02656, EC 1.13.11.4). Catalysed by gentisate 1,2-dioxygenase: PLICBS_009125 (28888689).
3-Fumarylpyruvate <=> Fumarate + Pyruvate. 3-Fumarylpyruvate + H2O <=> Fumarate + Pyruvate (R01085, EC 3.7.1.5). Catalysed by acylpyruvate hydrolase: PLICBS_002632 (28887376).
Phenylacetic acid <=> 2-Hydroxyphenylacetate. Phenylacetic acid + [Reduced NADPH---hemoprotein reductase] + Oxygen <=> 2-Hydroxyphenylacetate + [Oxidized NADPH---hemoprotein reductase] + H2O (R05487, EC 1.14.14.54). Catalysed by phenylacetate 2-hydroxylase: PLICBS_000012 (28892470), PLICBS_006516 (28893318).
L-Phenylalanine <=> 2-Phenylacetamide. L-Phenylalanine + Oxygen <=> 2-Phenylacetamide + CO2 (R00698, EC 1.11.1.21). Catalysed by catalase-peroxidase: PLICBS_003714 (28888532).
L-Phenylalanine <=> Phenethylamine. L-Phenylalanine <=> Phenethylamine + CO2 (R00699, EC 4.1.1.28). Catalysed by aromatic-L-amino-acid/L-tryptophan decarboxylase: PLICBS_001107.
L-Tyrosine + 3,4-Dihydroxy-L-phenylalanine <=> Dopaquinone. 3,4-Dihydroxy-L-phenylalanine + L-Tyrosine + Oxygen <=> Dopaquinone + 3,4-Dihydroxy-L-phenylalanine + H2O (R02078, EC 1.14.18.1). Catalysed by tyrosinase: PLICBS_000498, PLICBS_006597.
Mandelonitrile <=> Prunasin. Prunasin + H2O <=> Mandelonitrile + D-Glucose (R02558, EC 3.2.1.21). Catalysed by beta-glucosidase: PLICBS_005883 (28884659); beta-glucosidase: PLICBS_003065 (28887840), PLICBS_003282 (28888070), PLICBS_008702 (28889885), PLICBS_005079 (28890559), PLICBS_010414 (28891522), PLICBS_004028 (28891809), PLICBS_008915 (28892844).
Prunasin <=> Amygdalin. Prunasin + D-Glucose <=> Amygdalin + H2O (R02985, EC 3.2.1.21). Catalysed by beta-glucosidase: PLICBS_005883; beta-glucosidase: PLICBS_003065, PLICBS_003282, PLICBS_008702, PLICBS_005079, PLICBS_010414, PLICBS_004028, PLICBS_008915.
Caffeate <=> Caffeoyl-CoA. ATP + Caffeate + CoA <=> AMP + Diphosphate + Caffeoyl-CoA (R01943, EC 6.2.1.12). Catalysed by 4-coumarate--CoA ligase: PLICBS_003356, PLICBS_005093.
Isoquercitrin <=> Rutin. Rutin + H2O <=> Isoquercitrin + beta-L-Rhamnose (R13063, EC 3.2.1.40). Catalysed by alpha-L-rhamnosidase: PLICBS_010462 (28891469).
Quercetin <=> Isoquercitrin. Isoquercitrin + H2O <=> Quercetin + beta-D-Glucose (R13065, EC 3.2.1.21). Catalysed by beta-glucosidase: PLICBS_003065, PLICBS_003282, PLICBS_008702, PLICBS_005079, PLICBS_010414, PLICBS_004028, PLICBS_008915.
Ferulate <=> Feruloyl-CoA. ATP + Ferulate + CoA <=> AMP + Diphosphate + Feruloyl-CoA (R02194, EC 6.2.1.12). Catalysed by 4-coumarate--CoA ligase: PLICBS_003356, PLICBS_005093.
Sinapate <=> Sinapoyl-CoA. ATP + Sinapate + CoA <=> AMP + Diphosphate + Sinapoyl-CoA (R02221, EC 6.2.1.12). Catalysed by 4-coumarate--CoA ligase: PLICBS_003356, PLICBS_005093.
5-Hydroxyferulic acid <=> 5-Hydroxyferuloyl-CoA. 5-Hydroxyferulic acid + CoA + ATP <=> 5-Hydroxyferuloyl-CoA + AMP + Diphosphate (R06583, EC 6.2.1.12). Catalysed by 4-coumarate--CoA ligase: PLICBS_003356, PLICBS_005093.
4-Coumaryl alcohol <=> p-Hydroxyphenyl lignin (R04007, EC 1.11.1.21). Catalysed by catalase-peroxidase: PLICBS_003714.
Coniferyl alcohol <=> Guaiacyl lignin (R02596, EC 1.11.1.21). Catalysed by catalase-peroxidase: PLICBS_003714.
Sinapyl alcohol <=> Syringyl lignin (R03919, EC 1.11.1.21). Catalysed by catalase-peroxidase: PLICBS_003714.
D-Ribulose 5-phosphate <=> D-Ribulose. ATP + D-Ribulose <=> ADP + D-Ribulose 5-phosphate (R01526, EC 2.7.1.47). Catalysed by D-ribulokinase: PLICBS_008226 (28889328).
GMP <=> GDP. GDP + H2O <=> GMP + Orthophosphate (R00328, EC 3.6.1.5). Catalysed by Golgi apyrase: PLICBS_004661.
GDP <=> GTP. GTP + H2O <=> GDP + Orthophosphate (R00335, EC 3.6.1.5). Catalysed by Golgi apyrase: PLICBS_004661.
Guanosine 3'-diphosphate 5'-triphosphate <=> Guanosine 3',5'-bis(diphosphate). Guanosine 3'-diphosphate 5'-triphosphate + H2O <=> Guanosine 3',5'-bis(diphosphate) + Orthophosphate (R03409, EC 3.6.1.11). Catalysed by exopolyphosphatase: PLICBS_000417 (28883641).
GDP <=> GTP. GTP + Pyruvate <=> GDP + Phosphoenolpyruvate (R00430, EC 2.7.1.40). Catalysed by pyruvate kinase: PLICBS_008766.
GTP <=> 3',5'-Cyclic GMP. GTP <=> 3',5'-Cyclic GMP + Diphosphate (R00434, EC 4.6.1.1). Catalysed by adenylate cyclase: PLICBS_007059 (28885503).
1,7-Dimethylxanthine <=> 1,7-Dimethyluric acid. 1,7-Dimethylxanthine + Oxygen + H2O <=> 1,7-Dimethyluric acid + Hydrogen peroxide (R07977, EC 1.17.3.2). Catalysed by xanthine dehydrogenase/oxidase: PLICBS_008129.
dGTP <=> dGMP. dGTP + H2O <=> dGMP + Diphosphate (R01855, EC 3.6.1.-). Catalysed by XTP/dITP diphosphohydrolase: PLICBS_008754 (28889828).
Deoxyguanosine <=> dGMP. dGMP + H2O <=> Deoxyguanosine + Orthophosphate (R01968, EC 3.1.3.89). Catalysed by 5'-deoxynucleotidase: PLICBS_000454 (28893634).
Dihydrofolate <=> Folate. Dihydrofolate + NAD+ <=> Folate + NADH + H+ (R02235, EC 1.5.1.3). Catalysed by dihydrofolate reductase: PLICBS_003054.
Folate <=> Tetrahydrofolate. Tetrahydrofolate + 2 NAD+ <=> Folate + 2 NADH + 2 H+ (R00937, EC 1.5.1.3). Catalysed by dihydrofolate reductase: PLICBS_003054.
Tetrahydrofolate <=> 10-Formyltetrahydrofolate. 10-Formyltetrahydrofolate + H2O <=> Formate + Tetrahydrofolate (R00944, EC 3.5.1.10). Catalysed by formyltetrahydrofolate deformylase: PLICBS_008923 (28892827).
5,10-Methylenetetrahydrofolate <=> 5-Methyltetrahydrofolate. 5-Methyltetrahydrofolate + NADP+ <=> 5,10-Methylenetetrahydrofolate + NADPH + H+ (R01224, EC 1.5.1.53). Catalysed by methylenetetrahydrofolate reductase (NADPH): PLICBS_001097 (28882876), PLICBS_008653 (28889940).
Folinic acid <=> 5,10-Methenyltetrahydrofolate. ATP + Folinic acid + H+ <=> ADP + Orthophosphate + 5,10-Methenyltetrahydrofolate (R02301, EC 6.3.3.2). Catalysed by 5-formyltetrahydrofolate cyclo-ligase: PLICBS_003580 (28888381).
Tetrahydrofolate <=> 5,10-Methenyltetrahydrofolate. 5'-Phosphoribosylglycinamide + 5,10-Methenyltetrahydrofolate + H2O <=> 5'-Phosphoribosyl-N-formylglycinamide + Tetrahydrofolate (R04326, EC 2.1.2.2). Catalysed by phosphoribosylglycinamide formyltransferase: PLICBS_003462.
Folate <=> Tetrahydrofolate. Tetrahydrofolate + 2 NADP+ <=> Folate + 2 NADPH + 2 H+ (R00940, EC 1.5.1.3). Catalysed by dihydrofolate reductase: PLICBS_003054.
Dihydrofolate <=> Folate. Dihydrofolate + NADP+ <=> Folate + NADPH + H+ (R02236, EC 1.5.1.3). Catalysed by dihydrofolate reductase: PLICBS_003054.
L-Methionine <=> 4-Methylthio-2-oxobutanoic acid. L-Methionine + H2O + Oxygen <=> 4-Methylthio-2-oxobutanoic acid + Ammonia + Hydrogen peroxide (R00648, EC 1.4.3.2). Catalysed by L-amino-acid oxidase: PLICBS_005307, PLICBS_003497.
Thiosulfate <=> Sulfite. Thiosulfate + Cyanide ion <=> Sulfite + Thiocyanate (R01931, EC 2.8.1.1). Catalysed by thiosulfate/3-mercaptopyruvate sulfurtransferase: PLICBS_004571.
Sulfate <=> Adenylyl sulfate. ADP + Sulfate <=> Orthophosphate + Adenylyl sulfate (R00530, EC 2.7.7.5). Catalysed by sulfate adenylyltransferase (ADP) / ATP adenylyltransferase: PLICBS_003278 (28888066).
Adenylyl sulfate <=> P1,P4-Bis(5'-adenosyl)tetraphosphate. Adenylyl sulfate + ATP <=> Sulfate + P1,P4-Bis(5'-adenosyl)tetraphosphate (R01618, EC 2.7.7.53). Catalysed by sulfate adenylyltransferase (ADP) / ATP adenylyltransferase: PLICBS_003278.
ADP <=> AMP. ADP + H2O <=> AMP + Orthophosphate (R00122, EC 3.6.1.5). Catalysed by Golgi apyrase: PLICBS_004661.
AMP <=> Adenosine. ATP + Adenosine <=> ADP + AMP (R00185, EC 2.7.1.20). Catalysed by adenosine kinase: PLICBS_002824 (28887582).
AMP <=> Adenine. AMP + Diphosphate <=> Adenine + 5-Phospho-alpha-D-ribose 1-diphosphate (R00190, EC 2.4.2.7). Catalysed by adenine phosphoribosyltransferase: PLICBS_004367 (28891951).
P1,P4-Bis(5'-adenosyl)tetraphosphate <=> ADP. ADP + ATP <=> Orthophosphate + P1,P4-Bis(5'-adenosyl)tetraphosphate (R00126, EC 2.7.7.53). Catalysed by sulfate adenylyltransferase (ADP) / ATP adenylyltransferase: PLICBS_003278.
ATP <=> 3',5'-Cyclic AMP. ATP <=> 3',5'-Cyclic AMP + Diphosphate (R00089, EC 4.6.1.1). Catalysed by adenylate cyclase: PLICBS_007059.
dATP <=> dADP. dATP + Pyruvate <=> dADP + Phosphoenolpyruvate (R01138, EC 2.7.1.40). Catalysed by pyruvate kinase: PLICBS_008766.
dADP <=> dAMP. ATP + dAMP <=> ADP + dADP (R01547, EC 2.7.4.3). Catalysed by adenylate kinase: PLICBS_009217; adenylate kinase: PLICBS_008753.
dAMP <=> Deoxyadenosine. dAMP + H2O <=> Deoxyadenosine + Orthophosphate (R02088, EC 3.1.3.89). Catalysed by 5'-deoxynucleotidase: PLICBS_000454.
Deoxyadenosine <=> Deoxyinosine. Deoxyadenosine + H2O <=> Deoxyinosine + Ammonia (R02556, EC 3.5.4.4). Catalysed by adenosine deaminase CECR1: PLICBS_007778, PLICBS_004874.
Sulfite <=> Sulfate. Sulfite + Oxygen + H2O <=> Sulfate + Hydrogen peroxide (R00533, EC 1.8.3.1). Catalysed by sulfite oxidase: PLICBS_000218 (28883852), PLICBS_008790 (28889786).
Hydrogen sulfide <=> S-Sulfanylglutathione. Hydrogen sulfide + Glutathione + Quinone <=> S-Sulfanylglutathione + Hydroquinone (R11929, EC 1.8.5.8). Catalysed by eukaryotic sulfide quinone oxidoreductase: PLICBS_001761 (28882190).
L-Methionine <=> L-Methionine S-oxide. L-Methionine + Thioredoxin disulfide + H2O <=> L-Methionine S-oxide + Thioredoxin (R02025, EC 1.8.4.14). Catalysed by L-methionine (R)-S-oxide reductase: PLICBS_004886 (28890783).
1-(5'-Phosphoribosyl)-5-amino-4-imidazolecarboxamide <=> 5-Amino-4-imidazolecarboxyamide. 1-(5'-Phosphoribosyl)-5-amino-4-imidazolecarboxamide + Diphosphate <=> 5-Amino-4-imidazolecarboxyamide + 5-Phospho-alpha-D-ribose 1-diphosphate (R04378, EC 2.4.2.7). Catalysed by adenine phosphoribosyltransferase: PLICBS_004367.
Hypoxanthine <=> Adenine. Adenine + H2O <=> Hypoxanthine + Ammonia (R01244, EC 3.5.4.2). Catalysed by adenine deaminase: PLICBS_008133 (28889428).
Dimethylallyl diphosphate <=> tRNA containing 6-isopentenyladenosine. Dimethylallyl diphosphate + tRNA adenine <=> Diphosphate + tRNA containing 6-isopentenyladenosine (R01122, EC 2.5.1.75). Catalysed by tRNA dimethylallyltransferase: PLICBS_009088 (28892922).
3-Methyl-2-oxobutanoic acid <=> [Dihydrolipoyllysine-residue (2-methylpropanoyl)transferase] S-(2-methylpropanoyl)dihydrolipoyllysine. 3-Methyl-2-oxobutanoic acid + Enzyme N6-(lipoyl)lysine <=> [Dihydrolipoyllysine-residue (2-methylpropanoyl)transferase] S-(2-methylpropanoyl)dihydrolipoyllysine + CO2 (R01701, EC 1.2.4.4). Catalysed by 2-oxoisovalerate dehydrogenase E1 component subunit alpha: PLICBS_007751; 2-oxoisovalerate dehydrogenase E1 component subunit beta: PLICBS_006101.
2-Oxobutanoate <=> 2-(alpha-Hydroxypropyl)thiamine diphosphate. 2-Oxobutanoate + Thiamin diphosphate <=> 2-(alpha-Hydroxypropyl)thiamine diphosphate + CO2 (R10996, EC 1.2.4.4). Catalysed by 2-oxoisovalerate dehydrogenase E1 component subunit alpha: PLICBS_007751; 2-oxoisovalerate dehydrogenase E1 component subunit beta: PLICBS_006101.
2-(alpha-Hydroxypropyl)thiamine diphosphate <=> Enzyme N6-(S-propyldihydrolipoyl)lysine. 2-(alpha-Hydroxypropyl)thiamine diphosphate + Enzyme N6-(lipoyl)lysine <=> Enzyme N6-(S-propyldihydrolipoyl)lysine + Thiamin diphosphate (R10997, EC 1.2.4.4). Catalysed by 2-oxoisovalerate dehydrogenase E1 component subunit alpha: PLICBS_007751; 2-oxoisovalerate dehydrogenase E1 component subunit beta: PLICBS_006101.
(S)-3-Methyl-2-oxopentanoic acid <=> [Dihydrolipoyllysine-residue (2-methylpropanoyl)transferase] S-(2-methylbutanoyl)dihydrolipoyllysine. (S)-3-Methyl-2-oxopentanoic acid + Enzyme N6-(lipoyl)lysine <=> [Dihydrolipoyllysine-residue (2-methylpropanoyl)transferase] S-(2-methylbutanoyl)dihydrolipoyllysine + CO2 (R04225, EC 1.2.4.4). Catalysed by 2-oxoisovalerate dehydrogenase E1 component subunit alpha: PLICBS_007751; 2-oxoisovalerate dehydrogenase E1 component subunit beta: PLICBS_006101.
(S)-2-Methylbutanoyl-CoA <=> [Dihydrolipoyllysine-residue (2-methylpropanoyl)transferase] S-(2-methylbutanoyl)dihydrolipoyllysine. (S)-2-Methylbutanoyl-CoA + Enzyme N6-(dihydrolipoyl)lysine <=> CoA + [Dihydrolipoyllysine-residue (2-methylpropanoyl)transferase] S-(2-methylbutanoyl)dihydrolipoyllysine (R03174, EC 2.3.1.168). Catalysed by 2-oxoisovalerate dehydrogenase E2 component (dihydrolipoyl transacylase): PLICBS_007295.
D-Fructose <=> D-Fructose 6-phosphate. ATP + D-Fructose <=> ADP + D-Fructose 6-phosphate (R00760, EC 2.7.1.1). Catalysed by hexokinase: PLICBS_001616, PLICBS_006086, PLICBS_002458, PLICBS_006402.
D-Fructose 1-phosphate <=> Glycerone phosphate. D-Fructose 1-phosphate <=> Glycerone phosphate + D-Glyceraldehyde (R02568, EC 4.1.2.13). Catalysed by fructose-bisphosphate aldolase, class II: PLICBS_006872.
alpha-D-Glucose <=> beta-D-Glucose (R01602, EC 5.1.3.3). Catalysed by aldose 1-epimerase: PLICBS_005534, PLICBS_008312.
beta-D-Glucose <=> beta-D-Glucose 6-phosphate. ATP + beta-D-Glucose <=> ADP + beta-D-Glucose 6-phosphate (R01600, EC 2.7.1.1). Catalysed by hexokinase: PLICBS_001616, PLICBS_006086, PLICBS_002458, PLICBS_006402.
alpha-D-Glucose <=> Dextrin. Dextrin + H2O <=> D-Glucose + Dextrin (R01791, EC 3.2.1.10, 3.2.1.3). Catalysed by glucoamylase: PLICBS_002129 (28886808), PLICBS_008427 (28889102); oligo-1,6-glucosidase: PLICBS_009154 (28888722), PLICBS_006756 (28893272).
CTP <=> CMP. CTP + H2O <=> CMP + Diphosphate (R00515, EC 3.6.1.-). Catalysed by nucleoside triphosphate pyrophosphatase: PLICBS_004343 (28891977).
Cytidine <=> Uridine. Cytidine + H2O <=> Uridine + Ammonia (R01878, EC 3.5.4.5). Catalysed by cytidine deaminase: PLICBS_002558 (28887297).
Uridine <=> Uracil. Uridine + H2O <=> Uracil + D-Ribose (R01080, EC 3.2.2.3). Catalysed by uridine nucleosidase: PLICBS_007275 (28885754).
Malonate <=> Malonyl-CoA. ATP + Malonate + CoA <=> AMP + Diphosphate + Malonyl-CoA (R12300, EC 6.2.1.76, 6.2.1.-). Catalysed by malonyl-CoA/methylmalonyl-CoA synthetase: PLICBS_004219.
Uracil <=> Pseudouridine 5'-phosphate. Uracil + D-Ribose 5-phosphate <=> Pseudouridine 5'-phosphate + H2O (R01055, EC 4.2.1.70). Catalysed by pseudouridylate synthase / pseudouridine kinase: PLICBS_002477 (28887209).
CMP <=> Cytidine. ATP + Cytidine <=> ADP + CMP (R00513, EC 2.7.1.48). Catalysed by uridine kinase: PLICBS_004684 (90642950).
CMP <=> Cytidine. UTP + Cytidine <=> UDP + CMP (R00516). Catalysed by uridine kinase: PLICBS_004684.
CMP <=> Cytidine. GTP + Cytidine <=> GDP + CMP (R00517, EC 2.7.1.48). Catalysed by uridine kinase: PLICBS_004684.
CMP <=> Cytidine. dATP + Cytidine <=> dADP + CMP (R01548). Catalysed by uridine kinase: PLICBS_004684.
CMP <=> Cytidine. dGTP + Cytidine <=> dGDP + CMP (R02091). Catalysed by uridine kinase: PLICBS_004684.
CMP <=> Cytidine. dCTP + Cytidine <=> dCDP + CMP (R02371). Catalysed by uridine kinase: PLICBS_004684.
CMP <=> Cytidine. dUTP + Cytidine <=> dUDP + CMP (R02372). Catalysed by uridine kinase: PLICBS_004684.
CTP <=> CDP. CTP + H2O <=> CDP + Orthophosphate (R00569, EC 3.6.1.5). Catalysed by Golgi apyrase: PLICBS_004661.
CDP <=> CMP. ATP + CMP <=> ADP + CDP (R00512, EC 2.7.4.14). Catalysed by UMP-CMP kinase: PLICBS_002695.
CDP <=> CMP. CDP + H2O <=> CMP + Orthophosphate (R00514, EC 3.6.1.5). Catalysed by Golgi apyrase: PLICBS_004661.
UTP <=> UDP. UTP + H2O <=> UDP + Orthophosphate (R00159, EC 3.6.1.5). Catalysed by Golgi apyrase: PLICBS_004661.
dUDP <=> dUMP. ATP + dUMP <=> ADP + dUDP (R02098, EC 2.7.4.9). Catalysed by dTMP kinase: PLICBS_008942.
dUMP <=> dCMP. dCMP + H2O <=> dUMP + Ammonia (R01663, EC 3.5.4.12). Catalysed by dCMP deaminase: PLICBS_002047 (28886718).
D-Proline <=> 1-Pyrroline-2-carboxylate. D-Proline + Oxygen <=> 1-Pyrroline-2-carboxylate + Hydrogen peroxide (R02894, EC 1.4.3.3). Catalysed by D-amino-acid oxidase: PLICBS_005516, PLICBS_005906, PLICBS_001837, PLICBS_003841, PLICBS_005085, PLICBS_009977.
Cadaverine <=> 5-Aminopentanal. Cadaverine + H2O + Oxygen <=> 5-Aminopentanal + Ammonia + Hydrogen peroxide (R06740, EC 1.4.3.21). Catalysed by primary-amine oxidase: PLICBS_001779 (28882170), PLICBS_002220 (28886901), PLICBS_003422 (28888217), PLICBS_008805 (28889771).
(S)-2,3,4,5-Tetrahydropyridine-2-carboxylate <=> L-Pipecolate. L-Pipecolate + Oxygen <=> (S)-2,3,4,5-Tetrahydropyridine-2-carboxylate + Hydrogen peroxide (R02204, EC 1.5.3.7). Catalysed by sarcosine oxidase / L-pipecolate oxidase: PLICBS_001531, PLICBS_005221, PLICBS_006029, PLICBS_006066, PLICBS_003496, PLICBS_009556, PLICBS_009037, PLICBS_006767.
D-Serine <=> Pyruvate. D-Serine <=> Pyruvate + Ammonia (R00221, EC 4.3.1.18). Catalysed by D-serine ammonia-lyase: PLICBS_005892 (28884669).
L-Serine <=> Dehydroalanine. L-Serine <=> Dehydroalanine + H2O (R00590, EC 4.3.1.17). Catalysed by L-serine/L-threonine ammonia-lyase: PLICBS_006342, PLICBS_009328.
L-Serine <=> L-Cysteine. L-Serine + Hydrogen sulfide <=> L-Cysteine + H2O (R00891, EC 4.2.1.22). Catalysed by cystathionine beta-synthase: PLICBS_001696.
L-Serine <=> 5,10-Methylenetetrahydromethanopterin. L-Serine + 5,6,7,8-Tetrahydromethanopterin <=> 5,10-Methylenetetrahydromethanopterin + Glycine + H2O (R09099, EC 2.1.2.1). Catalysed by glycine hydroxymethyltransferase: PLICBS_005377, PLICBS_010263.
UDP-N-acetyl-alpha-D-glucosamine <=> Chitin. UDP-N-acetyl-alpha-D-glucosamine + Chitin <=> UDP + Chitin (R02335, EC 2.4.1.16). Catalysed by chitin synthase: PLICBS_001213 (28882784), PLICBS_001167 (28882800), PLICBS_001166 (28882801), PLICBS_007011 (28885455), PLICBS_001917 (28886573), PLICBS_004977 (28890675), PLICBS_004691 (28890988), PLICBS_009879 (28893156).
Chitin <=> N-Acetyl-D-glucosamine. Chitin + H2O <=> N-Acetyl-D-glucosamine + Chitin (R01206, EC 3.2.1.14, 3.2.1.231). Catalysed by chitinase: PLICBS_000639 (28883386), PLICBS_005475 (28884204), PLICBS_007199 (28885666), PLICBS_001898 (28886553), PLICBS_002525 (28887265), PLICBS_003550 (28888347), PLICBS_009208 (28888776), PLICBS_008038 (28889534), PLICBS_008825 (28889747), PLICBS_004965 (28890688), PLICBS_004695 (28890984), PLICBS_004563 (28891133), PLICBS_006419 (28892555), PLICBS_009892 (28893144), PLICBS_006562 (28893669), PLICBS_000208 (28893724), PLICBS_009595 (90643461); exo-chitodextrinase (reducing end): PLICBS_008842 (28889731).
Chitosan <=> D-Glucosaminide. Chitosan + H2O <=> D-Glucosaminide + Chitosan (R02833, EC 3.2.1.132). Catalysed by chitosanase: PLICBS_008162 (28889397), PLICBS_000088 (28892457).
Chitin <=> Chitobiose. Chitin + H2O <=> Chitobiose + Chitin (R02334, EC 3.2.1.14). Catalysed by chitinase: PLICBS_000639, PLICBS_005475, PLICBS_007199, PLICBS_001898, PLICBS_002525, PLICBS_003550, PLICBS_009208, PLICBS_008038, PLICBS_008825, PLICBS_004965, PLICBS_004695, PLICBS_004563, PLICBS_006419, PLICBS_009892, PLICBS_006562, PLICBS_000208, PLICBS_009595.
Chitobiose <=> N-Acetyl-D-glucosamine. Chitobiose + H2O <=> 2 N-Acetyl-D-glucosamine (R00022, EC 3.2.1.52). Catalysed by beta-N-acetylhexosaminidase: PLICBS_006091 (28884893), PLICBS_007904 (28886436); hexosaminidase: PLICBS_001690, PLICBS_001435, PLICBS_002090, PLICBS_003127, PLICBS_009943, PLICBS_009934.
Uroporphyrinogen I <=> Coproporphyrinogen I. Uroporphyrinogen I <=> Coproporphyrinogen I + 4 CO2 (R04972, EC 4.1.1.37). Catalysed by uroporphyrinogen decarboxylase: PLICBS_006919.
Heme <=> Cytochrome c. Cytochrome c <=> Apocytochrome c + Heme (R02480, EC 4.4.1.17). Catalysed by cytochrome c heme-lyase: PLICBS_005989 (28884777), PLICBS_007532 (28886022).
Heme <=> Heme O. Heme + H2O + trans,trans-Farnesyl diphosphate <=> Heme O + Diphosphate (R07411, EC 2.5.1.141). Catalysed by heme o synthase: PLICBS_008807 (28889768).
Heme O <=> Heme A. Heme O + H2O + 2 Acceptor <=> Heme A + 2 Reduced acceptor (R07412, EC 1.17.99.9). Catalysed by heme a synthase: PLICBS_006135 (28884938).
L-Proline <=> Hydroxyproline. L-Proline + 2-Oxoglutarate + Oxygen <=> Hydroxyproline + Succinate + CO2 (R01252, EC 1.14.11.2). Catalysed by prolyl 4-hydroxylase: PLICBS_003284 (28888071), PLICBS_008609 (90643349).
Hydroxyproline <=> L-1-Pyrroline-3-hydroxy-5-carboxylate. Hydroxyproline + NAD+ <=> L-1-Pyrroline-3-hydroxy-5-carboxylate + NADH + H+ (R03291, EC 1.5.1.2). Catalysed by pyrroline-5-carboxylate reductase: PLICBS_005218, PLICBS_003023.
Hydroxyproline <=> L-1-Pyrroline-3-hydroxy-5-carboxylate. Hydroxyproline + NADP+ <=> L-1-Pyrroline-3-hydroxy-5-carboxylate + NADPH + H+ (R03293, EC 1.5.1.2). Catalysed by pyrroline-5-carboxylate reductase: PLICBS_005218, PLICBS_003023.
alpha-D-Ribose 1-phosphate <=> D-Ribose 5-phosphate (R01057, EC 5.4.2.2). Catalysed by phosphoglucomutase: PLICBS_002579.
UMP <=> UTP. UTP + H2O <=> UMP + Diphosphate (R00662, EC 3.6.1.-). Catalysed by nucleoside triphosphate pyrophosphatase: PLICBS_004343.
UMP <=> Uracil. UMP + Diphosphate <=> Uracil + 5-Phospho-alpha-D-ribose 1-diphosphate (R00966, EC 2.4.2.9). Catalysed by uracil phosphoribosyltransferase: PLICBS_001249 (28882747), PLICBS_002124 (28886803).
UMP <=> Uridine. UTP + Uridine <=> UDP + UMP (R00967). Catalysed by uridine kinase: PLICBS_004684.
UMP <=> Uridine. GTP + Uridine <=> GDP + UMP (R00968, EC 2.7.1.48). Catalysed by uridine kinase: PLICBS_004684.
UMP <=> Uridine. ITP + Uridine <=> IDP + UMP (R00970). Catalysed by uridine kinase: PLICBS_004684.
UMP <=> Uridine. dGTP + Uridine <=> dGDP + UMP (R01880). Catalysed by uridine kinase: PLICBS_004684.
UMP <=> Uridine. dTTP + Uridine <=> dTDP + UMP (R02097). Catalysed by uridine kinase: PLICBS_004684.
UMP <=> Uridine. dCTP + Uridine <=> dCDP + UMP (R02327). Catalysed by uridine kinase: PLICBS_004684.
UMP <=> Uridine. dUTP + Uridine <=> dUDP + UMP (R02332). Catalysed by uridine kinase: PLICBS_004684.
Riboflavin <=> FMN. FMN + H2O <=> Riboflavin + Orthophosphate (R00548, EC 3.1.3.2). Catalysed by acid phosphatase: PLICBS_000711; low molecular weight phosphotyrosine protein phosphatase: PLICBS_001962.
Thiamin diphosphate <=> Thiamin triphosphate. Thiamin diphosphate + ADP <=> Thiamin triphosphate + AMP (R11319, EC 2.7.4.3). Catalysed by adenylate kinase: PLICBS_009217.
1-Phosphatidyl-D-myo-inositol <=> Inositol 1-phosphate. 1-Phosphatidyl-D-myo-inositol + H2O <=> Inositol 1-phosphate + 1,2-Diacyl-sn-glycerol (R03332, EC 3.1.4.11, 3.1.4.3, 4.6.1.13). Catalysed by phospholipase C: PLICBS_001783 (28882166), PLICBS_006227 (28885055), PLICBS_003966 (28891871), PLICBS_006594 (28892623); 1-phosphatidylinositol phosphodiesterase: PLICBS_000462 (28883590), PLICBS_002543 (28887281); phosphatidylinositol phospholipase C, delta: PLICBS_001605, PLICBS_009137, PLICBS_000099.
Inositol 1-phosphate <=> myo-Inositol. Inositol 1-phosphate + H2O <=> myo-Inositol + Orthophosphate (R01185, EC 3.1.3.25). Catalysed by myo-inositol-1(or 4)-monophosphatase: PLICBS_001161, PLICBS_000122.
myo-Inositol <=> 2,4,6/3,5-Pentahydroxycyclohexanone. myo-Inositol + NAD+ <=> 2,4,6/3,5-Pentahydroxycyclohexanone + NADH + H+ (R01183, EC 1.1.1.18). Catalysed by myo-inositol 2-dehydrogenase / D-chiro-inositol 1-dehydrogenase: PLICBS_005857 (28884632), PLICBS_003941 (28893033).
myo-Inositol + CDP-diacylglycerol <=> 1-Phosphatidyl-D-myo-inositol. CDP-diacylglycerol + myo-Inositol <=> CMP + 1-Phosphatidyl-D-myo-inositol (R01802, EC 2.7.8.11). Catalysed by CDP-diacylglycerol--inositol 3-phosphatidyltransferase: PLICBS_008493 (28889033).
1-Phosphatidyl-D-myo-inositol <=> 1-Phosphatidyl-1D-myo-inositol 3-phosphate. ATP + 1-Phosphatidyl-D-myo-inositol <=> ADP + 1-Phosphatidyl-1D-myo-inositol 3-phosphate (R03362, EC 2.7.1.137). Catalysed by phosphatidylinositol 3-kinase: PLICBS_001556 (28882409).
1-Phosphatidyl-D-myo-inositol <=> 1-Phosphatidyl-1D-myo-inositol 4-phosphate. 1-Phosphatidyl-1D-myo-inositol 4-phosphate + H2O <=> 1-Phosphatidyl-D-myo-inositol + Orthophosphate (R11680, EC 3.1.3.-). Catalysed by phosphatidylinositol 4-phosphatase: PLICBS_004410 (28891296).
1-Phosphatidyl-1D-myo-inositol 4-phosphate <=> 1-Phosphatidyl-D-myo-inositol 4,5-bisphosphate. 1-Phosphatidyl-D-myo-inositol 4,5-bisphosphate + H2O <=> 1-Phosphatidyl-1D-myo-inositol 4-phosphate + Orthophosphate (R04404, EC 3.1.3.36). Catalysed by inositol polyphosphate 5-phosphatase INPP5B/F: PLICBS_005188 (28883888); synaptojanin: PLICBS_007027 (28885469).
(GlcN)1 (Ino(acyl)-P)1 (Man)3 (EtN)1 (P)1 <=> (GlcN)1 (Ino(acyl)-P)1 (Man)4 (EtN)1 (P)1. Dolichyl phosphate D-mannose + G00149 <=> Dolichyl phosphate + G00140 (R07129, EC 2.4.1.-). Catalysed by GPI mannosyltransferase 4: PLICBS_002814 (28887573).
(GlcN)1 (Ino(acyl)-P)1 (Man)4 (EtN)1 (P)1 <=> (GlcN)1 (Ino(acyl)-P)1 (Man)4 (EtN)2 (P)2. Phosphatidylethanolamine + G00140 <=> 1,2-Diacyl-sn-glycerol + G00141 (R05923, EC 2.7.-.-). Catalysed by GPI ethanolamine phosphate transferase 2/3 subunit F: PLICBS_002036; GPI ethanolamine phosphate transferase 3 subunit O: PLICBS_000550.
(GlcN)1 (Ino(acyl)-P)1 (Man)4 (EtN)2 (P)2 <=> (GlcN)1 (Ino(acyl)-P)1 (Man)4 (EtN)3 (P)3. Phosphatidylethanolamine + G00141 <=> 1,2-Diacyl-sn-glycerol + G00151 (R05924, EC 2.7.-.-). Catalysed by GPI ethanolamine phosphate transferase 2/3 subunit F: PLICBS_002036; ethanolamine phosphate transferase 2 subunit G: PLICBS_002280.
Menaquinone <=> Menaquinol. Menaquinone + H+ + NADH <=> Menaquinol + NAD+ (R02964, EC 1.6.5.2). Catalysed by NAD(P)H dehydrogenase (quinone): PLICBS_000318 (28883744), PLICBS_001806 (28886451), PLICBS_004624 (28891062).
4-Hydroxybenzoate <=> Benzoate. Benzoate + [Reduced NADPH---hemoprotein reductase] + Oxygen <=> 4-Hydroxybenzoate + [Oxidized NADPH---hemoprotein reductase] + H2O (R01295, EC 1.14.14.92). Catalysed by benzoate 4-monooxygenase: PLICBS_007555 (28886044).
2-Polyprenyl-6-methoxyphenol <=> 2-Polyprenyl-6-methoxy-1,4-benzoquinone. 2-Polyprenyl-6-methoxyphenol + Oxygen <=> 2-Polyprenyl-6-methoxy-1,4-benzoquinone + H2O (R08773, EC 1.14.13.-). Catalysed by 4-hydroxy-3-polyprenylbenzoate 5-hydroxylase / 2-methoxy-6-polyprenylphenol 4-hydroxylase: PLICBS_002595.
